dTDP-L-daunosamine biosynthesis in Edwardsiella tarda
Subsystem of Generated by homology with MetaCyc database (JunGeng/Microbiota-D3), a genome-scale metabolic model of Edwardsiella tarda. It holds 3 reactions and 5 genes.

- alpha-D-glucopyranose 1-phosphate + H+ + dTTP -> dTDP-alpha-D-glucose + diphosphate in the system. glucose-1-phosphate thymidylyltransferase;dTDP-glucose pyrophosphorylase (EC 2.7.7.24), encoded by WP_005284125.1 or WP_005290167.1.
- dTDP-alpha-D-glucose -> dTDP-4-dehydro-6-deoxy-alpha-D-glucopyranose + H2O in the system. dTDP-glucose 4,6-dehydratase;dTDP-D-glucose 4,6-dehydratase;dTDP-glucose-4,6-dehydratase (EC 4.2.1.46), encoded by WP_005284119.1 or rffG [WP_035595384.1].
- dTDP-4-dehydro-6-deoxy-alpha-D-glucopyranose -> dTDP-4-dehydro-beta-L-rhamnose in the system. dTDP-4-dehydro-6-deoxy-alpha-D-glucose 3,5-epimerase;dTDP-4-dehydrorhamnose 3,5-epimerase;dTDP-4-keto-6-deoxyglucose 3,5-epimerase;dTDP-4-dehydro-6-deoxy-glucose-3,5-epimerase;dTDP-alpha-L-rhamnose synthase (EC 5.1.3.13), encoded by WP_005284129.1.

Genes: WP_005284125.1, WP_005290167.1, WP_005284119.1, rffG, WP_005284129.1